One subsystem of lane121s003951_bin.1.p (franciscozorrilla/soil_auxo), a genome-scale metabolic model of an organism or community that the file does not name: 76 reactions and 5 genes.
The model file names no subsystems; reactions are grouped by the subsystem or pathway that their identifiers have in BiGG, VMH, KEGG or MetaCyc, so a group may be only a fragment of its pathway.

1. 2-acyl-glycerophospho-ethanolamine acyltransferase (n-C12:0)
   2-Acyl-sn-glycero-3-phosphoethanolamine (n-C12:0) + ATP + Dodecanoate (n-C12:0) => AMP + Phosphatidylethanolamine (didodecanoyl, n-C12:0) + Diphosphate  (cytosol)

2. 2-acyl-glycerophospho-ethanolamine acyltransferase (n-C14:0)
   2-Acyl-sn-glycero-3-phosphoethanolamine (n-C14:0) + ATP + Tetradecanoate (n-C14:0) => AMP + Phosphatidylethanolamine (ditetradecanoyl, n-C14:0) + Diphosphate  (cytosol)

3. 2-acyl-glycerophospho-ethanolamine acyltransferase (n-C16:0), EC 2.3.1.40
   2-Acyl-sn-glycero-3-phosphoethanolamine (n-C16:0) + ATP + Hexadecanoate (n-C16:0) => AMP + Phosphatidylethanolamine (dihexadecanoyl, n-C16:0) + Diphosphate  (cytosol)

4. 2-acyl-glycerophospho-ethanolamine acyltransferase (n-C16:1)
   2-Acyl-sn-glycero-3-phosphoethanolamine (n-C16:1) + ATP + Hexadecenoate (n-C16:1) => AMP + Phosphatidylethanolamine (dihexadec-9enoyl, n-C16:1) + Diphosphate  (cytosol)

5. 2-acyl-glycerophospho-ethanolamine acyltransferase (n-C18:0), EC 2.3.1.40
   2-Acyl-sn-glycero-3-phosphoethanolamine (n-C18:0) + ATP + Octadecanoate (n-C18:0) => AMP + Phosphatidylethanolamine (dioctadecanoyl, n-C18:0) + Diphosphate  (cytosol)

6. 2-acyl-glycerophospho-ethanolamine acyltransferase (n-C18:1)
   2-Acyl-sn-glycero-3-phosphoethanolamine (n-C18:1) + ATP + Octadecenoate (n-C18:1) => AMP + Phosphatidylethanolamine (dioctadec-11-enoyl, n-C18:1) + Diphosphate  (cytosol)

7. Acyl-(acyl carrier protein):phosphate acyltransferase (C14:1)
   H+ + Phosphate + Cis-tetradec-7-enoyl-[acyl-carrier protein] (n-C14:1) => Acyl carrier protein + Tetradecanoyl-phosphate (n-C14:1)  (cytosol)

8. Acylphosphatase (C14:1)
   H2O + Tetradecanoyl-phosphate (n-C14:1) => 2 H+ + Phosphate + Tetradecenoate (n-C14:1)  (cytosol)
   Genes: NODE_8_length_162259_cov_158_311724_35

9. 2-acyl-glycerophospho-ethanolamine acyltransferase (n-C14:1)
   2-Acyl-sn-glycero-3-phosphoethanolamine (n-C14:1) + ATP + Tetradecenoate (n-C14:1) => AMP + Phosphatidylethanolamine (ditetradec-7-enoyl, n-C14:1) + Diphosphate  (cytosol)

10. Diacylglycerol kinase (n-C12:0)
   1,2-Diacyl-sn-glycerol (didodecanoyl, n-C12:0) + ATP => ADP + H+ + 1,2-didodecanoyl-sn-glycerol 3-phosphate  (cytosol)
   Genes: NODE_13_length_136852_cov_169_661598_101

11. CDP-diacylglycerol synthetase (n-C12:0), EC 2.7.7.41
   CTP + H+ + 1,2-didodecanoyl-sn-glycerol 3-phosphate => CDP-1,2-didodecanoylglycerol + Diphosphate  (cytosol)

12. Phosphatidylglycerol synthase (n-C12:0), EC 2.7.8.5
   CDP-1,2-didodecanoylglycerol + Glycerol 3-phosphate => CMP + H+ + Phosphatidylglycerophosphate (didodecanoyl, n-C12:0)  (cytosol)

13. Phosphatidylglycerol phosphate phosphatase (n-C14:0), EC 3.1.3.27
   H2O + Phosphatidylglycerophosphate (didodecanoyl, n-C12:0) => Phosphatidylglycerol (didodecanoyl, n-C12:0) + Phosphate  (cytosol)

14. Diacylglycerol kinase (n-C14:0)
   1,2-Diacyl-sn-glycerol (ditetradecanoyl, n-C14:0) + ATP => ADP + H+ + 1,2-ditetradecanoyl-sn-glycerol 3-phosphate  (cytosol)
   Genes: NODE_13_length_136852_cov_169_661598_101

15. CDP-diacylglycerol synthetase (n-C14:0), EC 2.7.7.41
   CTP + H+ + 1,2-ditetradecanoyl-sn-glycerol 3-phosphate => CDP-1,2-ditetradecanoylglycerol + Diphosphate  (cytosol)

16. Phosphatidylglycerol synthase (n-C14:0)
   CDP-1,2-ditetradecanoylglycerol + Glycerol 3-phosphate => CMP + H+ + Phosphatidylglycerophosphate (ditetradecanoyl, n-C14:0)  (cytosol)

17. Phosphatidylglycerol phosphate phosphatase (n-C14:0)
   H2O + Phosphatidylglycerophosphate (ditetradecanoyl, n-C14:0) => Phosphatidylglycerol (ditetradecanoyl, n-C14:0) + Phosphate  (cytosol)

18. Diacylglycerol kinase (n-C14:1)
   1,2-Diacyl-sn-glycerol (ditetradec-7-enoyl, n-C14:1) + ATP => ADP + H+ + 1,2-ditetradec-7-enoyl-sn-glycerol 3-phosphate  (cytosol)
   Genes: NODE_13_length_136852_cov_169_661598_101

19. CDP-diacylglycerol synthetase (n-C14:1), EC 2.7.7.41
   CTP + H+ + 1,2-ditetradec-7-enoyl-sn-glycerol 3-phosphate => CDP-1,2-ditetradec-7-enoylglycerol + Diphosphate  (cytosol)

20. Phosphatidylglycerol synthase (n-C14:1)
   CDP-1,2-ditetradec-7-enoylglycerol + Glycerol 3-phosphate => CMP + H+ + Phosphatidylglycerophosphate (ditetradec-7-enoyl, n-C14:1)  (cytosol)

21. Phosphatidylglycerol phosphate phosphatase (n-C14:1)
   H2O + Phosphatidylglycerophosphate (ditetradec-7-enoyl, n-C14:1) => Phosphatidylglycerol (ditetradec-7-enoyl, n-C14:1) + Phosphate  (cytosol)

22. Diacylglycerol kinase (n-C16:0), EC 2.7.1.107
   1,2-Diacyl-sn-glycerol (dihexadecanoyl, n-C16:0) + ATP => ADP + H+ + 1,2-dihexadecanoyl-sn-glycerol 3-phosphate  (cytosol)
   Genes: NODE_13_length_136852_cov_169_661598_101

23. CDP-diacylglycerol synthetase (n-C16:0), EC 2.7.7.41
   CTP + H+ + 1,2-dihexadecanoyl-sn-glycerol 3-phosphate => CDP-1,2-dihexadecanoylglycerol + Diphosphate  (cytosol)

24. Phosphatidylglycerol synthase (n-C16:0), EC 2.7.8.5
   CDP-1,2-dihexadecanoylglycerol + Glycerol 3-phosphate => CMP + H+ + Phosphatidylglycerophosphate (dihexadecanoyl, n-C16:0)  (cytosol)

25. Phosphatidylglycerol phosphate phosphatase (n-C16:0), EC 3.1.3.27
   H2O + Phosphatidylglycerophosphate (dihexadecanoyl, n-C16:0) => Phosphatidylglycerol (dihexadecanoyl, n-C16:0) + Phosphate  (cytosol)

26. Diacylglycerol kinase (n-C16:1)
   1,2-Diacyl-sn-glycerol (dihexadec-9-enoyl, n-C16:1) + ATP => ADP + H+ + 1,2-dihexadec-9-enoyl-sn-glycerol 3-phosphate  (cytosol)
   Genes: NODE_13_length_136852_cov_169_661598_101

27. CDP-diacylglycerol synthetase (n-C16:1), EC 2.7.7.41
   CTP + H+ + 1,2-dihexadec-9-enoyl-sn-glycerol 3-phosphate => CDP-1,2-dihexadec-9-enoylglycerol + Diphosphate  (cytosol)

28. Phosphatidylglycerol synthase (n-C16:1), EC 2.7.8.5
   CDP-1,2-dihexadec-9-enoylglycerol + Glycerol 3-phosphate => CMP + H+ + Phosphatidylglycerophosphate (dihexadec-9-enoyl, n-C16:1)  (cytosol)

29. Phosphatidylglycerol phosphate phosphatase (n-C16:1), EC 3.1.3.27
   H2O + Phosphatidylglycerophosphate (dihexadec-9-enoyl, n-C16:1) => Phosphatidylglycerol (dihexadec-9-enoyl, n-C16:1) + Phosphate  (cytosol)

30. Diacylglycerol kinase (n-C18:0)
   1,2-Diacyl-sn-glycerol (dioctadecanoyl, n-C18:0) + ATP => ADP + H+ + 1,2-dioctadecanoyl-sn-glycerol 3-phosphate  (cytosol)
   Genes: NODE_13_length_136852_cov_169_661598_101

31. CDP-diacylglycerol synthetase (n-C18:0), EC 2.7.7.41
   CTP + H+ + 1,2-dioctadecanoyl-sn-glycerol 3-phosphate => CDP-1,2-dioctadecanoylglycerol + Diphosphate  (cytosol)

32. Phosphatidylglycerol synthase (n-C18:0), EC 2.7.8.5
   CDP-1,2-dioctadecanoylglycerol + Glycerol 3-phosphate => CMP + H+ + Phosphatidylglycerophosphate (dioctadecanoyl, n-C18:0)  (cytosol)

33. Phosphatidylglycerol phosphate phosphatase (n-C18:0), EC 3.1.3.27
   H2O + Phosphatidylglycerophosphate (dioctadecanoyl, n-C18:0) => Phosphatidylglycerol (dioctadecanoyl, n-C18:0) + Phosphate  (cytosol)

34. Diacylglycerol kinase (n-C18:1)
   1,2-Diacyl-sn-glycerol (dioctadec-11-enoyl, n-C18:1) + ATP => ADP + H+ + 1,2-dioctadec-11-enoyl-sn-glycerol 3-phosphate  (cytosol)
   Genes: NODE_13_length_136852_cov_169_661598_101

35. CDP-diacylglycerol synthetase (n-C18:1), EC 2.7.7.41
   CTP + H+ + 1,2-dioctadec-11-enoyl-sn-glycerol 3-phosphate => CDP-1,2-dioctadec-11-enoylglycerol + Diphosphate  (cytosol)

36. Phosphatidylglycerol synthase (n-C18:1), EC 2.7.8.5
   CDP-1,2-dioctadec-11-enoylglycerol + Glycerol 3-phosphate => CMP + H+ + Phosphatidylglycerophosphate (dioctadec-11-enoyl, n-C18:1)  (cytosol)

37. Phosphatidylglycerol phosphate phosphatase (n-C18:1), EC 3.1.3.27
   H2O + Phosphatidylglycerophosphate (dioctadec-11-enoyl, n-C18:1) => Phosphatidylglycerol (dioctadec-11-enoyl, n-C18:1) + Phosphate  (cytosol)

38. Glycerol 3 phosphate dehydrogenase  NAD, EC 1.1.1.8, 1.1.1.94
   Dihydroxyacetone phosphate + H+ + NADH <=> Glycerol 3-phosphate + NAD+  (cytosol)
   Genes: NODE_1_length_525736_cov_128_760177_330

39. Glycerophosphodiester phosphodiesterase (Glycerophosphocholine), EC 3.1.4.2, 3.1.4.46
   Sn-Glycero-3-phosphocholine + H2O => Choline + Glycerol 3-phosphate + H+  (cytosol)
   Genes: NODE_7_length_190011_cov_132_858298_113

40. Glycerophosphodiester phosphodiesterase (Glycerophosphocholine), EC 3.1.4.2, 3.1.4.46
   Sn-Glycero-3-phosphocholine + H2O => Choline + Glycerol 3-phosphate + H+  (periplasm)

41. Glycerophosphodiester phosphodiesterase (Glycerophosphoethanolamine), EC 3.1.4.2, 3.1.4.46
   Sn-Glycero-3-phosphoethanolamine + H2O => Ethanolamine + Glycerol 3-phosphate + H+  (cytosol)
   Genes: NODE_7_length_190011_cov_132_858298_113

42. Glycerophosphodiester phosphodiesterase (Glycerophosphoserine), EC 3.1.4.46
   Glycerophosphoserine + H2O => Glycerol 3-phosphate + H+ + L-Serine  (cytosol)
   Genes: NODE_7_length_190011_cov_132_858298_113

43. Glycerophosphodiester phosphodiesterase (Glycerophosphoglycerol), EC 3.1.4.46
   Glycerophosphoglycerol + H2O => Glycerol 3-phosphate + Glycerol + H+  (cytosol)
   Genes: NODE_7_length_190011_cov_132_858298_113

44. Glycerophosphodiester phosphodiesterase (Glycerophosphoinositol), EC 3.1.4.44
   Sn-Glycero-3-phospho-1-inositol + H2O => Glycerol 3-phosphate + H+ + Myo-Inositol  (cytosol)
   Genes: NODE_7_length_190011_cov_132_858298_113

45. Phosphatidylglycerol phosphate phosphatase (periplasm, n-C14:1)
   H2O + Phosphatidylglycerophosphate (ditetradec-7-enoyl, n-C14:1) => Phosphatidylglycerol (ditetradec-7-enoyl, n-C14:1) + Phosphate  (periplasm)

46. Cardiolipin synthase (periplasmic, n-C14:1)
   2 Phosphatidylglycerol (ditetradec-7-enoyl, n-C14:1) <=> Cardiolipin (tetratetradec-7-enoyl, n-C14:1) + Glycerol  (periplasm)
   Genes: NODE_2_length_389958_cov_199_616109_157

47. Cardiolipin hydrolase (periplasm, n-C14:1)
   Cardiolipin (tetratetradec-7-enoyl, n-C14:1) + H2O => H+ + 1,2-ditetradec-7-enoyl-sn-glycerol 3-phosphate + Phosphatidylglycerol (ditetradec-7-enoyl, n-C14:1)  (periplasm)

48. Phosphatidate phosphatase (periplasmic, n-C14:1)
   H2O + 1,2-ditetradec-7-enoyl-sn-glycerol 3-phosphate => 1,2-Diacyl-sn-glycerol (ditetradec-7-enoyl, n-C14:1) + Phosphate  (periplasm)

49. Cardiolipin synthase (periplasmic, n-C12:0)
   2 Phosphatidylglycerol (didodecanoyl, n-C12:0) <=> Cardiolipin (tetradodecanoyl, n-C12:0) + Glycerol  (periplasm)
   Genes: NODE_2_length_389958_cov_199_616109_157

50. Cardiolipin hydrolase (periplasm, n-C12:0)
   Cardiolipin (tetradodecanoyl, n-C12:0) + H2O => H+ + 1,2-didodecanoyl-sn-glycerol 3-phosphate + Phosphatidylglycerol (didodecanoyl, n-C12:0)  (periplasm)

51. Phosphatidate phosphatase (periplasmic, n-C12:0)
   H2O + 1,2-didodecanoyl-sn-glycerol 3-phosphate => 1,2-Diacyl-sn-glycerol (didodecanoyl, n-C12:0) + Phosphate  (periplasm)

52. Cardiolipin synthase (periplasmic, n-C14:0)
   2 Phosphatidylglycerol (ditetradecanoyl, n-C14:0) <=> Cardiolipin (tetratetradecanoyl, n-C14:0) + Glycerol  (periplasm)
   Genes: NODE_2_length_389958_cov_199_616109_157

53. Cardiolipin hydrolase (periplasm, n-C14:0)
   Cardiolipin (tetratetradecanoyl, n-C14:0) + H2O => H+ + 1,2-ditetradecanoyl-sn-glycerol 3-phosphate + Phosphatidylglycerol (ditetradecanoyl, n-C14:0)  (periplasm)

54. Phosphatidate phosphatase (periplasmic, n-C14:0)
   H2O + 1,2-ditetradecanoyl-sn-glycerol 3-phosphate => 1,2-Diacyl-sn-glycerol (ditetradecanoyl, n-C14:0) + Phosphate  (periplasm)

55. Cardiolipin synthase (periplasmic, n-C16:0)
   2 Phosphatidylglycerol (dihexadecanoyl, n-C16:0) <=> Cardiolipin (tetrahexadecanoyl, n-C16:0) + Glycerol  (periplasm)
   Genes: NODE_2_length_389958_cov_199_616109_157

56. Cardiolipin hydrolase (periplasm, n-C16:0)
   Cardiolipin (tetrahexadecanoyl, n-C16:0) + H2O => H+ + 1,2-dihexadecanoyl-sn-glycerol 3-phosphate + Phosphatidylglycerol (dihexadecanoyl, n-C16:0)  (periplasm)

57. Phosphatidate phosphatase (periplasmic, n-C16:0), EC 3.1.3.4
   H2O + 1,2-dihexadecanoyl-sn-glycerol 3-phosphate => 1,2-Diacyl-sn-glycerol (dihexadecanoyl, n-C16:0) + Phosphate  (periplasm)

58. Cardiolipin synthase (periplasmic, n-C16:1)
   2 Phosphatidylglycerol (dihexadec-9-enoyl, n-C16:1) <=> Cardiolipin (tetrahexadec-9-enoyl, n-C16:1) + Glycerol  (periplasm)
   Genes: NODE_2_length_389958_cov_199_616109_157

59. Cardiolipin hydrolase (periplasm, n-C16:1)
   Cardiolipin (tetrahexadec-9-enoyl, n-C16:1) + H2O => H+ + 1,2-dihexadec-9-enoyl-sn-glycerol 3-phosphate + Phosphatidylglycerol (dihexadec-9-enoyl, n-C16:1)  (periplasm)

60. Phosphatidate phosphatase (periplasmic, n-C16:1)
   H2O + 1,2-dihexadec-9-enoyl-sn-glycerol 3-phosphate => 1,2-Diacyl-sn-glycerol (dihexadec-9-enoyl, n-C16:1) + Phosphate  (periplasm)

61. Cardiolipin synthase (periplasmic, n-C18:0)
   2 Phosphatidylglycerol (dioctadecanoyl, n-C18:0) <=> Cardiolipin (tetraoctadecanoyl, n-C18:0) + Glycerol  (periplasm)
   Genes: NODE_2_length_389958_cov_199_616109_157

62. Cardiolipin hydrolase (periplasm, n-C18:0)
   Cardiolipin (tetraoctadecanoyl, n-C18:0) + H2O => H+ + 1,2-dioctadecanoyl-sn-glycerol 3-phosphate + Phosphatidylglycerol (dioctadecanoyl, n-C18:0)  (periplasm)

63. Phosphatidate phosphatase (periplasmic, n-C18:0)
   H2O + 1,2-dioctadecanoyl-sn-glycerol 3-phosphate => 1,2-Diacyl-sn-glycerol (dioctadecanoyl, n-C18:0) + Phosphate  (periplasm)

64. Cardiolipin synthase (periplasmic, n-C18:1)
   2 Phosphatidylglycerol (dioctadec-11-enoyl, n-C18:1) <=> Cardiolipin (tetraoctadec-11-enoyl, n-C18:1) + Glycerol  (periplasm)
   Genes: NODE_2_length_389958_cov_199_616109_157

65. Cardiolipin hydrolase (periplasm, n-C18:1)
   Cardiolipin (tetraoctadec-11-enoyl, n-C18:1) + H2O => H+ + 1,2-dioctadec-11-enoyl-sn-glycerol 3-phosphate + Phosphatidylglycerol (dioctadec-11-enoyl, n-C18:1)  (periplasm)

66. Phosphatidate phosphatase (periplasmic, n-C18:1)
   H2O + 1,2-dioctadec-11-enoyl-sn-glycerol 3-phosphate => 1,2-Diacyl-sn-glycerol (dioctadec-11-enoyl, n-C18:1) + Phosphate  (periplasm)

67. Phosphatidylglycerol phosphate phosphatase (periplasm, n-C16:0), EC 3.1.3.27
   H2O + Phosphatidylglycerophosphate (dihexadecanoyl, n-C16:0) => Phosphatidylglycerol (dihexadecanoyl, n-C16:0) + Phosphate  (periplasm)

68. Phosphatidylglycerol phosphate phosphatase (periplasm, n-C16:1), EC 3.1.3.27
   H2O + Phosphatidylglycerophosphate (dihexadec-9-enoyl, n-C16:1) => Phosphatidylglycerol (dihexadec-9-enoyl, n-C16:1) + Phosphate  (periplasm)

69. Phosphatidylglycerol phosphate phosphatase (periplasm, n-C18:1), EC 3.1.3.27
   H2O + Phosphatidylglycerophosphate (dioctadec-11-enoyl, n-C18:1) => Phosphatidylglycerol (dioctadec-11-enoyl, n-C18:1) + Phosphate  (periplasm)

70. Phospholipase A1 (phosphatidylethanolamine, n-C12:0) (periplasm)
   H2O + Phosphatidylethanolamine (didodecanoyl, n-C12:0) => 2-Acyl-sn-glycero-3-phosphoethanolamine (n-C12:0) + Dodecanoate (n-C12:0) + H+  (periplasm)

71. Phospholipase A1 (phosphatidylethanolamine, n-C14:0) (periplasm)
   H2O + Phosphatidylethanolamine (ditetradecanoyl, n-C14:0) => 2-Acyl-sn-glycero-3-phosphoethanolamine (n-C14:0) + H+ + Tetradecanoate (n-C14:0)  (periplasm)

72. Phospholipase A1 (phosphatidylethanolamine, n-C14:1) (periplasm)
   H2O + Phosphatidylethanolamine (ditetradec-7-enoyl, n-C14:1) => 2-Acyl-sn-glycero-3-phosphoethanolamine (n-C14:1) + H+ + Tetradecenoate (n-C14:1)  (periplasm)

73. Phospholipase A1 (phosphatidylethanolamine, n-C16:0) (periplasm), EC 3.1.1.32
   H2O + Phosphatidylethanolamine (dihexadecanoyl, n-C16:0) => 2-Acyl-sn-glycero-3-phosphoethanolamine (n-C16:0) + H+ + Hexadecanoate (n-C16:0)  (periplasm)

74. Phospholipase A1 (phosphatidylethanolamine, n-C16:1) (periplasm)
   H2O + Phosphatidylethanolamine (dihexadec-9enoyl, n-C16:1) => 2-Acyl-sn-glycero-3-phosphoethanolamine (n-C16:1) + H+ + Hexadecenoate (n-C16:1)  (periplasm)

75. Phospholipase A1 (phosphatidylethanolamine, n-C18:0) (periplasm), EC 3.1.1.32
   H2O + Phosphatidylethanolamine (dioctadecanoyl, n-C18:0) => 2-Acyl-sn-glycero-3-phosphoethanolamine (n-C18:0) + H+ + Octadecanoate (n-C18:0)  (periplasm)

76. Phospholipase A1 (phosphatidylethanolamine, n-C18:1) (periplasm)
   H2O + Phosphatidylethanolamine (dioctadec-11-enoyl, n-C18:1) => 2-Acyl-sn-glycero-3-phosphoethanolamine (n-C18:1) + H+ + Octadecenoate (n-C18:1)  (periplasm)

Subsystem: Glycerophospholipid metabolism